# Galactose metabolism - Streptomyces sp. CNQ-509
KEGG pathway strc00052
Organism: Streptomyces sp. CNQ-509 (Prokaryotes > Bacteria > Actinomycetota > Streptomyces)
The steps and any description are KEGG's general ones. This genome's genes are matched to them by orthology.
Class: Metabolism > Carbohydrate metabolism

[Galactose degradation, Leloir pathway, galactose => alpha-D-glucose-1P (module M00632, complete in this genome)]
1) D-Galactose <=> alpha-D-Galactose (R10619, EC 5.1.3.3). Catalysed by aldose 1-epimerase: AA958_08205, AA958_08240, AA958_17680.
2) alpha-D-Galactose => alpha-D-Galactose 1-phosphate. ATP + alpha-D-Galactose <=> ADP + alpha-D-Galactose 1-phosphate (R01092, EC 2.7.1.6). Catalysed by galactokinase: AA958_12085.
3) alpha-D-Galactose 1-phosphate + UDP-glucose <=> UDP-alpha-D-galactose + D-Glucose 1-phosphate. UDP-glucose + alpha-D-Galactose 1-phosphate <=> D-Glucose 1-phosphate + UDP-alpha-D-galactose (R00955, EC 2.7.7.12). Catalysed by UDPglucose--hexose-1-phosphate uridylyltransferase: AA958_12075.
4) UDP-alpha-D-galactose <=> UDP-glucose. UDP-glucose <=> UDP-alpha-D-galactose (R00291, EC 5.1.3.2). Catalysed by UDP-glucose 4-epimerase: AA958_12080, AA958_20160, AA958_32145.

[Further reactions]
- D-Galactonate => 2-Dehydro-3-deoxy-D-galactonate. D-Galactonate <=> 2-Dehydro-3-deoxy-D-galactonate + H2O (R03033, EC 4.2.1.6). Catalysed by galactonate dehydratase: AA958_03025, AA958_08210, AA958_33555.
- D-Tagatose 6-phosphate <=> D-Tagatose 1,6-bisphosphate. D-Tagatose 6-phosphate + ATP <=> D-Tagatose 1,6-bisphosphate + ADP (R03236, EC 2.7.1.11). Catalysed by ATP-dependent phosphofructokinase / diphosphate-dependent phosphofructokinase: AA958_06690, AA958_25110.
- D-Galactose <=> D-Tagatose (R13545, EC 5.3.1.4). Catalysed by L-arabinose isomerase: AA958_02180.
- Lactose => alpha-D-Glucose + D-Galactose. Lactose + H2O <=> alpha-D-Glucose + D-Galactose (R01678, EC 3.2.1.23). Catalysed by beta-galactosidase: AA958_31320.
- alpha-D-Glucose <=> alpha-D-Glucose 6-phosphate. ATP + alpha-D-Glucose <=> ADP + alpha-D-Glucose 6-phosphate (R01786, EC 2.7.1.2). Catalysed by glucokinase: AA958_01975, AA958_06730, AA958_19735, AA958_28505, AA958_30815.
- Galactan => D-Galactose. Galactan + H2O <=> D-Galactose + Galactan (R01105, EC 3.2.1.23). Catalysed by beta-galactosidase: AA958_31320; beta-galactosidase: AA958_01330, AA958_03005.
- alpha-D-Galactosyl-(1->3)-1D-myo-inositol <=> D-Galactose + myo-Inositol. alpha-D-Galactosyl-(1->3)-1D-myo-inositol + H2O <=> myo-Inositol + D-Galactose (R01194, EC 3.2.1.22). Catalysed by alpha-galactosidase: AA958_01970, AA958_29905, AA958_32250.
- Raffinose => Sucrose. Raffinose + H2O <=> D-Galactose + Sucrose (R01103, EC 3.2.1.22). Catalysed by alpha-galactosidase: AA958_01970, AA958_29905, AA958_32250.
- Sucrose => D-Glucose + D-Fructose. Sucrose + H2O <=> D-Fructose + D-Glucose (R00801, EC 3.2.1.20). Catalysed by alpha-glucosidase: AA958_01605, AA958_08800, AA958_18670, AA958_26810.
- Melibiose => D-Galactose + D-Glucose. Melibiose + H2O <=> D-Galactose + D-Glucose (R01101, EC 3.2.1.22). Catalysed by alpha-galactosidase: AA958_01970, AA958_29905, AA958_32250.
- Stachyose => D-Galactose + Raffinose. Stachyose + H2O <=> Raffinose + D-Galactose (R03634, EC 3.2.1.22). Catalysed by alpha-galactosidase: AA958_01970, AA958_29905, AA958_32250.
- D-Gal alpha 1->6D-Gal alpha 1->6D-Glucose => Melibiose + D-Galactose. D-Gal alpha 1->6D-Gal alpha 1->6D-Glucose + H2O <=> D-Galactose + Melibiose (R05549, EC 3.2.1.22). Catalysed by alpha-galactosidase: AA958_01970, AA958_29905, AA958_32250.
- D-Glucose 1-phosphate <=> UDP-glucose. UTP + D-Glucose 1-phosphate <=> Diphosphate + UDP-glucose (R00289, EC 2.7.7.9). Catalysed by UTP--glucose-1-phosphate uridylyltransferase: AA958_12350.
- 3-beta-D-Galactosyl-sn-glycerol <=> Glycerol + D-Galactose. 3-beta-D-Galactosyl-sn-glycerol + H2O <=> D-Galactose + Glycerol (R01104, EC 3.2.1.22). Catalysed by alpha-galactosidase: AA958_01970, AA958_29905, AA958_32250.
- Epimelibiose <=> D-Mannose + D-Galactose. Epimelibiose + H2O <=> D-Mannose + D-Galactose (R01329, EC 3.2.1.22). Catalysed by alpha-galactosidase: AA958_01970, AA958_29905, AA958_32250.
- Melibiitol <=> D-Sorbitol + D-Galactose. Melibiitol + H2O <=> D-Sorbitol + D-Galactose (R02926, EC 3.2.1.22). Catalysed by alpha-galactosidase: AA958_01970, AA958_29905, AA958_32250.

[Compounds on the reference map, across all species]
UDP-glucose; D-Glucose; UDP-alpha-D-galactose; D-Fructose 6-phosphate; Sucrose; D-Fructose; D-Glucose 1-phosphate; Glycerone phosphate; Glycerol; D-Glyceraldehyde 3-phosphate; D-Galactose; myo-Inositol; D-Mannose; Lactose; alpha-D-Glucose; alpha-D-Galactose 1-phosphate; Raffinose; D-Glyceraldehyde; alpha-D-Glucose 6-phosphate; D-Sorbitol; D-Tagatose; D-Galactonate; alpha-D-Galactose; D-Tagatose 6-phosphate; D-Galactose 6-phosphate; N-Acetyl-D-galactosamine; 2-Dehydro-3-deoxy-D-galactonate; alpha-D-Galactosyl-(1->3)-1D-myo-inositol; 2-Dehydro-3-deoxy-6-phospho-D-galactonate; Stachyose; Galactitol; D-Galactosamine; D-Galactono-1,5-lactone; D-Galactono-1,4-lactone; UDP-alpha-D-galactofuranose; D-Tagatose 1,6-bisphosphate; Lactose 6'-phosphate; Melibiitol; Epimelibiose; 3-beta-D-Galactosyl-sn-glycerol; Melibiose; D-Gal alpha 1->6D-Gal alpha 1->6D-Glucose; Galactan; Galactitol 1-phosphate; N-Acetyl-D-galactosamine 6-phosphate; D-Galactosamine 6-phosphate

[Modules complete in this genome]
- Galactose degradation, Leloir pathway, galactose => alpha-D-glucose-1P (M00632)
- UDP-Gal biosynthesis, Gal => UDP-Gal (M00554)

[Related pathways]
- Glycolysis / Gluconeogenesis; Pentose phosphate pathway; Pentose and glucuronate interconversions; Fructose and mannose metabolism; Amino sugar and nucleotide sugar metabolism
